Methylococcus capsulatus str. Bath SEED model (ModelSEED/ProjectNotebooks): Phenylalanine and Tyrosine Branches from Chorismate
Organism: Methylococcus capsulatus str. Bath
5 reactions and 3 genes.

reaction | equation | compartment | EC | gene rule | PMID
L-Aspartate:2-oxoglutarate aminotransferase | Oxaloacetate + Pretyrosine <-> L-Aspartate + Prephenate | cytosol | 2.6.1.57 | peg.783 | -
Prephenate:NADP+ oxidoreductase(decarboxylating) | NADP + Prephenate -> NADPH + CO2 + p-hydroxyphenylpyruvate | cytosol | 1.3.1.13 | peg.782 | -
L-Tyrosine:2-oxoglutarate aminotransferase | 2-Oxoglutarate + L-Tyrosine <-> L-Glutamate + p-hydroxyphenylpyruvate | cytosol | 2.6.1.1 | peg.217 and peg.783 | -
L-Phenylalanine:2-oxoglutarate aminotransferase | 2-Oxoglutarate + L-Phenylalanine <-> L-Glutamate + Phenylpyruvate | cytosol | 2.6.1.1 | peg.217 and peg.783 | -
Prephenate:NAD+ oxidoreductase(decarboxylating) | NAD + Prephenate -> NADH + CO2 + p-hydroxyphenylpyruvate | cytosol | 1.3.1.12 | peg.782 | -

Genes: peg.783, peg.217, peg.782